Path2Models BMID000000142479: Phenylalanine metabolism
Organism: Escherichia coli NA114
21 reactions and 30 genes.
The model assigns no subsystems; reactions are grouped by the KEGG pathway of their KEGG reaction, so a group may be only a fragment of its pathway. Arrows are two-way because the pipeline did not curate directions.

1. 2-Hydroxy-6-oxonona-2,4-diene-1,9-dioate succinylhydrolase, EC 3.7.1.-
   H2O + 2-Hydroxy-6-oxonona-2,4-diene-1,9-dioate <=> H(+) + succinate(2-) + 2-Hydroxy-2,4-pentadienoate  (intracellular)
   Genes: ECNA114_0332

2. R02601, EC 4.2.1.-, 4.2.1.80
   H2O + 2-Hydroxy-2,4-pentadienoate <=> 4-hydroxy-2-oxopentanoate  (intracellular)
   Genes: ECNA114_0333 or MetaCyc_GI9U_341_MONOMER

3. 4-hydroxy-2-oxopentanoate pyruvate-lyase (acetaldehyde-forming), EC 4.1.3.39
   pyruvate + acetaldehyde <=> 4-hydroxy-2-oxopentanoate  (intracellular)
   Genes: ECNA114_0335 or MetaCyc_GI9U_343_MONOMER

4. R06789, EC 3.7.1.-, 3.7.1.14
   H2O + 2-hydroxy-6-ketononatrienedioate <=> H(+) + fumarate(2-) + 2-Hydroxy-2,4-pentadienoate  (intracellular)
   Genes: ECNA114_0332

5. R04376, EC 1.13.11.16
   H(+) + 2-Hydroxy-6-oxonona-2,4-diene-1,9-dioate <=> dioxygen + 3-(2,3-dihydroxyphenyl)propanoate  (intracellular)
   Genes: ECNA114_0331

6. 3-(3-hydroxyphenyl)propanoate,NADH:oxygen oxidoreductase (2-hydroxylating), EC 1.14.13.127
   H2O + NAD(+) + 3-(2,3-dihydroxyphenyl)propanoate <=> H(+) + NADH(2-) + 3-(3-hydroxyphenyl)propanoate + dioxygen  (intracellular)
   Genes: ECNA114_0330

7. (2E)-3-(3-hydroxyphenyl)prop-2-enoate,NADH:oxygen oxidoreductase (2-hydroxylating), EC 1.14.13.127
   H(+) + NADH(2-) + 3-coumarate + dioxygen <=> 2,3-dihydroxy-trans-cinnamate + H2O + NAD(+)  (intracellular)
   Genes: ECNA114_0330

8. R06788, EC 1.13.11.16
   H(+) + 2-hydroxy-6-ketononatrienedioate <=> 2,3-dihydroxy-trans-cinnamate + dioxygen  (intracellular)
   Genes: ECNA114_0331

9. L-Phenylalanine:oxygen 2-oxidoreductase (decarboxylating), EC 1.11.1.21, 1.11.1.7
   dioxygen + L-phenylalanine <=> CO(2) + 2-phenylacetamide  (intracellular)
   Genes: ECNA114_4083

10. Phenylpyruvate:oxygen oxidoreductase (hydroxylating,decarboxylating), EC 1.13.11.27
   CO(2) + (2-hydroxyphenyl)acetate <=> keto-phenylpyruvate + dioxygen  (intracellular)
   Genes: MetaCyc_GI9U_4539_MONOMER

11. L-Phenylalanine:oxygen oxidoreductase (deaminating), EC 1.4.3.2
   H2O + dioxygen + L-phenylalanine <=> NH4(+) + keto-phenylpyruvate + hydrogen peroxide  (intracellular)
   Genes: ECNA114_0885 or ECNA114_4216

12. D-phenylalanine:acceptor oxidoreductase (deaminating), EC 1.4.99.1
   H2O + D-phenylalanine zwitterion + an oxidized electron acceptor <=> NH4(+) + keto-phenylpyruvate + AH2  (intracellular)
   Genes: ECNA114_1327

13. L-phenylalanine:NAD+ oxidoreductase (deaminating), EC 1.4.1.20, 1.4.1.9
   H2O + NAD(+) + L-phenylalanine <=> H(+) + NADH(2-) + NH4(+) + keto-phenylpyruvate  (intracellular)
   Genes: ECNA114_0885 or ECNA114_4216

14. acetaldehyde:NAD+ oxidoreductase (CoA-acetylating), EC 1.2.1.10
   H(+) + NADH(2-) + acetyl-CoA(4-) <=> CoA + acetaldehyde + NAD(+)  (intracellular)
   Genes: ECNA114_0334 or ECNA114_1411 or ECNA114_2521 or MetaCyc_GI9U_342_MONOMER or MetaCyc_GI9U_1435_MONOMER

15. (S)-3-hydroxyacyl-CoA:NAD+ oxidoreductase, EC 1.1.1.157, 1.1.1.35
   H(+) + NADH(2-) + 3-oxoadipyl-CoA(5-) <=> 3-hydroxyadipyl-CoA + NAD(+)  (intracellular)
   Genes: ECNA114_2432 or ECNA114_4155

16. (3S)-3-hydroxyacyl-CoA hydro-lyase, EC 4.2.1.17
   H2O + 2,3-didehydroadipoyl-CoA <=> 3-hydroxyadipyl-CoA  (intracellular)
   Genes: ECNA114_2432 or ECNA114_4155

17. Phenylethylalcohol:NAD+ oxidoreductase, EC 1.1.1.1, 1.1.1.90
   H(+) + NADH(2-) + phenylacetaldehyde <=> 2-phenylethanol + NAD(+)  (intracellular)
   Genes: MetaCyc_GI9U_663_MONOMER or MetaCyc_GI9U_629_MONOMER or MetaCyc_GI9U_3738_MONOMER or MetaCyc_GI9U_3829_MONOMER or MetaCyc_GI9U_4078_MONOMER or MetaCyc_GI9U_4602_MONOMER

18. L-Phenylalanine:2-oxoglutarate aminotransferase, EC 2.6.1.1, 2.6.1.24, 2.6.1.42, 2.6.1.5, 2.6.1.57, 2.6.1.58, 2.6.1.60, 2.6.1.7, 2.6.1.9
   2-oxoglutarate + L-phenylalanine <=> keto-phenylpyruvate + L-glutamate  (intracellular)
   Genes: ECNA114_4216 or ECNA114_0885 or MetaCyc_GI9U_4322_MONOMER or MetaCyc_GI9U_1034_MONOMER or MetaCyc_GI9U_4700_MONOMER

19. L-phenylalanine:pyruvate aminotransferase, EC 2.6.1.58
   pyruvate + L-phenylalanine <=> keto-phenylpyruvate + L-alanine zwitterion  (intracellular)
   Genes: ECNA114_0885 or ECNA114_4216

20. N-Benzoylglycine amidohydrolase, EC 3.5.1.32
   benzoate + glycine <=> N-benzoylglycine + H2O  (intracellular)
   Genes: ECNA114_4103

21. Succinyl-CoA:acetyl-CoA C-acyltransferase, EC 2.3.1.-, 2.3.1.16, 2.3.1.174
   CoA + 3-oxoadipyl-CoA(5-) <=> acetyl-CoA(4-) + succinyl-CoA(5-)  (intracellular)
   Genes: ECNA114_2433

Genes: ECNA114_0335, MetaCyc_GI9U_343_MONOMER, ECNA114_0333, MetaCyc_GI9U_341_MONOMER, ECNA114_0332, ECNA114_0331, ECNA114_0330, ECNA114_4216, ECNA114_0885, MetaCyc_GI9U_4322_MONOMER, MetaCyc_GI9U_1034_MONOMER, MetaCyc_GI9U_4700_MONOMER, ECNA114_1327, ECNA114_4103, ECNA114_4083, ECNA114_2433, ECNA114_0334, ECNA114_1411, ECNA114_2521, MetaCyc_GI9U_342_MONOMER, MetaCyc_GI9U_1435_MONOMER, ECNA114_2432, ECNA114_4155, MetaCyc_GI9U_663_MONOMER, MetaCyc_GI9U_629_MONOMER, MetaCyc_GI9U_3738_MONOMER, MetaCyc_GI9U_3829_MONOMER, MetaCyc_GI9U_4078_MONOMER, MetaCyc_GI9U_4602_MONOMER, MetaCyc_GI9U_4539_MONOMER